One subsystem of 2098.79 (emmamglass/Bacterial_Pathogens_GENRE_Database), a genome-scale metabolic model of Metamycoplasma hominis: 10 reactions and 8 genes.
The model file names no subsystems; reactions are grouped by the subsystem or pathway that their identifiers have in BiGG, VMH, KEGG or MetaCyc, so a group may be only a fragment of its pathway.
The model names genes by KEGG entries, such as mho:MHO_4170. These are probably homologs, not this organism's own genes.

reaction | equation | compartment | EC | gene rule | PMID
Phosphoglucomutase | Ribose 1-phosphate <=> alpha-D-Ribose 5-phosphate | cytosol | 5.4.2.2, 5.4.2.7 | mho:MHO_4170 or mhyv:MHSN_01570 | -
Transketolase | D-Xylulose5-phosphate + alpha-D-Ribose 5-phosphate <=> Sedoheptulose7-phosphate + Glyceraldehyde3-phosphate | cytosol | 2.2.1.1 | mho:MHO_1770 | -
2-Deoxy-D-Ribose-5-Phosphate Acetaldehyde-Lyase (D-Glyceraldehyde-3-Phosphate-Forming) | deoxyribose-5-phosphate <=> Acetaldehyde + Glyceraldehyde3-phosphate | cytosol | 4.1.2.4 | mhom:MLBD4_01970 | -
D-Fructose 6-phosphate:D-glyceraldehyde-3-phosphate glycolaldehyde transferase | D-Xylulose5-phosphate + D-Erythrose4-phosphate <=> Glyceraldehyde3-phosphate + 6-O-phosphonato-beta-D-fructofuranose | cytosol | 2.2.1.1 | mho:MHO_1770 | -
2-Deoxy-D-ribose 1-phosphate 1,5-phosphomutase | deoxyribose-1-phosphate <=> deoxyribose-5-phosphate | cytosol | 5.4.2.7 | mho:MHO_4170 | -
D-Ribose 1,5-phosphomutase | Ribose 1-phosphate <=> ribose-5-phosphate | cytosol | 5.4.2.2, 5.4.2.7 | - | -
5-phosphoribose isomerase | ribose-5-phosphate <=> D-Ribulose5-phosphate | cytosol | 5.3.1.6 | mho:MHO_3880 | -
Erythrose-4-Phosphate Epimerase | D-Ribulose5-phosphate <=> D-Xylulose5-phosphate | cytosol | 5.1.3.1 | mhom:MLBD4_02855 | -
D-Xylulose 5-Phosphate D-Glyceraldehyde-3-Phosphate-Lyase (Adding Phosphate; Acetyl-Phosphate-Forming) | D-Xylulose5-phosphate + Phosphate => H2O + Glyceraldehyde3-phosphate + Acetylphosphate | cytosol | 4.1.2.22, 4.1.2.9 | mho:MHO_3010 | -
5-phosphoribose pyrophosphorylase | ATP + ribose-5-phosphate <=> AMP + H+ + PRPP | cytosol | 2.7.6.1 | mho:MHO_3550 | -

Genes: mho:MHO_3880, mho:MHO_4170, mhyv:MHSN_01570, mho:MHO_3550, mhom:MLBD4_01970, mho:MHO_3010, mhom:MLBD4_02855, mho:MHO_1770

Subsystem: Pentose phosphate pathway